anteiso-branched-chain fatty acid biosynthesis in an organism or community that the file does not name
Subsystem of Mada85 (Talon-Jost/SynCom), a genome-scale metabolic model of an organism or community that the file does not name. It holds 64 reactions and 17 genes.

1. L-Leucine:2-oxoglutarate aminotransferase (rxn00806_c0), EC 2.6.1.42
   2-Oxoglutarate + L-Leucine <=> L-Glutamate + 4MOP  (cytosol)
   Genes: gnl_DSMZ_unitig_0_quiver_consensus_943198_944280

2. L-Valine:2-oxoglutarate aminotransferase (rxn00903_c0), EC 2.6.1.42
   2-Oxoglutarate + L-Valine <=> L-Glutamate + 3-Methyl-2-oxobutanoate  (cytosol)
   Genes: gnl_DSMZ_unitig_0_quiver_consensus_943198_944280

3. L-Isoleucine:2-oxoglutarate aminotransferase (rxn01575_c0), EC 2.6.1.42
   2-Oxoglutarate + L-Isoleucine <=> L-Glutamate + 3MOP  (cytosol)
   Genes: gnl_DSMZ_unitig_0_quiver_consensus_943198_944280

4. (S)-3-methyl-2-oxopentanoate:NAD+ 2-oxidoreductase (CoA-methylbutanoylating) (rxn02269_c0), EC 1.2.1.25
   NAD + CoA + 3MOP => CO2 + NADH + 2-Methylbutyryl-CoA  (cytosol)
   Genes: gnl_DSMZ_unitig_0_quiver_consensus_1345221_1343824 and gnl_DSMZ_unitig_0_quiver_consensus_2909720_2908755

5. 3-methyl-2-oxobutanoate:NAD+ oxidoreductase (CoA-mehtylpropanoylating) (rxn00899_c0), EC 1.2.1.25
   NAD + CoA + 3-Methyl-2-oxobutanoate => CO2 + NADH + Isobutyryl-CoA  (cytosol)
   Genes: gnl_DSMZ_unitig_0_quiver_consensus_1345221_1343824 and gnl_DSMZ_unitig_0_quiver_consensus_2909720_2908755

6. 4-methyl-2-oxopentanoate:NAD+ oxidoreductase (CoA-mehtylpropanoylating) (rxn01207_c0), EC 1.2.1.25
   NAD + CoA + 4MOP => CO2 + NADH + Isovaleryl-CoA  (cytosol)
   Genes: gnl_DSMZ_unitig_0_quiver_consensus_1345221_1343824 and gnl_DSMZ_unitig_0_quiver_consensus_2909720_2908755

7. Dodecanoyl-[acyl-carrier protein]:malonyl-CoA C-acyltransferase(decarboxylating, oxoacyl- and enoyl-reducing) (rxn05324_c0), EC 2.3.1.86
   H+ + NADH + (2E)-Dodecenoyl-[acp] => NAD + Dodecanoyl-ACP  (cytosol)
   Genes: gnl_DSMZ_unitig_0_quiver_consensus_1211454_1209952 or gnl_DSMZ_unitig_0_quiver_consensus_1603439_1601883 or gnl_DSMZ_unitig_0_quiver_consensus_1694749_1694015 or gnl_DSMZ_unitig_0_quiver_consensus_230616_232151 or gnl_DSMZ_unitig_0_quiver_consensus_2468407_2469864 or gnl_DSMZ_unitig_0_quiver_consensus_3286444_3284924 or gnl_DSMZ_unitig_0_quiver_consensus_3290006_3288423 or gnl_DSMZ_unitig_0_quiver_consensus_516676_518130 or gnl_DSMZ_unitig_0_quiver_consensus_912853_911351

8. dodecanoyl-[acyl-carrier-protein]:malonyl-[acyl-carrier-protein] C-acyltransferase (decarboxylating) (rxn05345_c0), EC 2.3.1.86
   H+ + Dodecanoyl-ACP + Malonyl-acyl-carrierprotein- => CO2 + 3-oxotetradecanoyl-acp + ACP  (cytosol)
   Genes: gnl_DSMZ_unitig_0_quiver_consensus_1211454_1209952 or gnl_DSMZ_unitig_0_quiver_consensus_1603439_1601883 or gnl_DSMZ_unitig_0_quiver_consensus_1950703_1951665 or gnl_DSMZ_unitig_0_quiver_consensus_1952090_1953304 or gnl_DSMZ_unitig_0_quiver_consensus_230616_232151 or gnl_DSMZ_unitig_0_quiver_consensus_2468407_2469864 or gnl_DSMZ_unitig_0_quiver_consensus_3286444_3284924 or gnl_DSMZ_unitig_0_quiver_consensus_3290006_3288423 or gnl_DSMZ_unitig_0_quiver_consensus_516676_518130 or gnl_DSMZ_unitig_0_quiver_consensus_912853_911351

9. (3R)-3-Hydroxytetradecanoyl-[acyl-carrier-protein]:NADP+ oxidoreductase (rxn05342_c0), EC 2.3.1.86
   NADP + HMA <=> H+ + NADPH + 3-oxotetradecanoyl-acp  (cytosol)
   Genes: gnl_DSMZ_unitig_0_quiver_consensus_1211454_1209952 or gnl_DSMZ_unitig_0_quiver_consensus_1603439_1601883 or gnl_DSMZ_unitig_0_quiver_consensus_230616_232151 or gnl_DSMZ_unitig_0_quiver_consensus_2468407_2469864 or gnl_DSMZ_unitig_0_quiver_consensus_3286444_3284924 or gnl_DSMZ_unitig_0_quiver_consensus_3290006_3288423 or gnl_DSMZ_unitig_0_quiver_consensus_511825_511067 or gnl_DSMZ_unitig_0_quiver_consensus_516676_518130 or gnl_DSMZ_unitig_0_quiver_consensus_912853_911351

10. Dodecanoyl-[acyl-carrier-protein] hydrolase (rxn06556_c0), EC 3.1.2.21
   H2O + Dodecanoyl-ACP => H+ + ACP + ddca  (cytosol)
   Genes: gnl_DSMZ_unitig_0_quiver_consensus_2976207_2978387 or gnl_DSMZ_unitig_0_quiver_consensus_3016166_3018358

11. (3R)-3-Hydroxybutanoyl-[acyl-carrier-protein] hydro-lyase (rxn05329_c0), EC 4.2.1.59, 4.2.1.58, 4.2.1.60, 4.2.1.61
   (R)-3-Hydroxybutanoyl-[acyl-carrier protein] => H2O + But-2-enoyl-[acyl-carrier protein]  (cytosol)

12. Butyryl-[acyl-carrier protein]:malonyl-CoA C-acyltransferase(decarboxylating, oxoacyl- and enoyl-reducing) (rxn05322_c0), EC 2.3.1.86
   H+ + NADH + But-2-enoyl-[acyl-carrier protein] => NAD + Butyryl-ACP  (cytosol)
   Genes: gnl_DSMZ_unitig_0_quiver_consensus_1211454_1209952 or gnl_DSMZ_unitig_0_quiver_consensus_1603439_1601883 or gnl_DSMZ_unitig_0_quiver_consensus_1694749_1694015 or gnl_DSMZ_unitig_0_quiver_consensus_230616_232151 or gnl_DSMZ_unitig_0_quiver_consensus_2468407_2469864 or gnl_DSMZ_unitig_0_quiver_consensus_3286444_3284924 or gnl_DSMZ_unitig_0_quiver_consensus_3290006_3288423 or gnl_DSMZ_unitig_0_quiver_consensus_516676_518130 or gnl_DSMZ_unitig_0_quiver_consensus_912853_911351

13. butyryl-[acyl-carrier protein]:malonyl-[acyl-carrier-protein] C-acyltransferase (decarboxylating) (rxn05346_c0), EC 2.3.1.86
   H+ + Butyryl-ACP + Malonyl-acyl-carrierprotein- => CO2 + 3-Oxohexanoyl-[acp] + ACP  (cytosol)
   Genes: gnl_DSMZ_unitig_0_quiver_consensus_1211454_1209952 or gnl_DSMZ_unitig_0_quiver_consensus_1603439_1601883 or gnl_DSMZ_unitig_0_quiver_consensus_1950703_1951665 or gnl_DSMZ_unitig_0_quiver_consensus_1952090_1953304 or gnl_DSMZ_unitig_0_quiver_consensus_230616_232151 or gnl_DSMZ_unitig_0_quiver_consensus_2468407_2469864 or gnl_DSMZ_unitig_0_quiver_consensus_3286444_3284924 or gnl_DSMZ_unitig_0_quiver_consensus_3290006_3288423 or gnl_DSMZ_unitig_0_quiver_consensus_516676_518130 or gnl_DSMZ_unitig_0_quiver_consensus_912853_911351

14. (3R)-3-Hydroxyhexanoyl-[acyl-carrier-protein]:NADP+ oxidoreductase (rxn05337_c0), EC 2.3.1.86
   NADP + D-3-Hydroxyhexanoyl-[acp] <=> H+ + NADPH + 3-Oxohexanoyl-[acp]  (cytosol)
   Genes: gnl_DSMZ_unitig_0_quiver_consensus_1211454_1209952 or gnl_DSMZ_unitig_0_quiver_consensus_1603439_1601883 or gnl_DSMZ_unitig_0_quiver_consensus_230616_232151 or gnl_DSMZ_unitig_0_quiver_consensus_2468407_2469864 or gnl_DSMZ_unitig_0_quiver_consensus_3286444_3284924 or gnl_DSMZ_unitig_0_quiver_consensus_3290006_3288423 or gnl_DSMZ_unitig_0_quiver_consensus_511825_511067 or gnl_DSMZ_unitig_0_quiver_consensus_516676_518130 or gnl_DSMZ_unitig_0_quiver_consensus_912853_911351

15. 3-hydroxyacyl-[acyl-carrier-protein] dehydratase (n-C4:0) (rxn07981_c0), EC 4.2.1.59, 4.2.1.58, 4.2.1.60, 4.2.1.61
   (R)-3-Hydroxyacyl-[acyl-carrier protein] <=> H2O + But-2-enoyl-[acyl-carrier protein]  (cytosol)

16. (3R)-3-Hydroxybutanoyl-[acyl-carrier-protein] hydro-lyase (rxn05330_c0), EC 2.3.1.86
   D-3-Hydroxyhexanoyl-[acp] <=> H2O + (2E)-Hexenoyl-[acp]  (cytosol)
   Genes: gnl_DSMZ_unitig_0_quiver_consensus_1211454_1209952 or gnl_DSMZ_unitig_0_quiver_consensus_1603439_1601883 or gnl_DSMZ_unitig_0_quiver_consensus_230616_232151 or gnl_DSMZ_unitig_0_quiver_consensus_2468407_2469864 or gnl_DSMZ_unitig_0_quiver_consensus_3286444_3284924 or gnl_DSMZ_unitig_0_quiver_consensus_3290006_3288423 or gnl_DSMZ_unitig_0_quiver_consensus_516676_518130 or gnl_DSMZ_unitig_0_quiver_consensus_912853_911351

17. Hexanoyl-[acyl-carrier protein]:malonyl-CoA C-acyltransferase(decarboxylating, oxoacyl- and enoyl-reducing) (rxn05326_c0), EC 2.3.1.86
   H+ + NADH + (2E)-Hexenoyl-[acp] => NAD + Hexanoyl-ACP  (cytosol)
   Genes: gnl_DSMZ_unitig_0_quiver_consensus_1211454_1209952 or gnl_DSMZ_unitig_0_quiver_consensus_1603439_1601883 or gnl_DSMZ_unitig_0_quiver_consensus_1694749_1694015 or gnl_DSMZ_unitig_0_quiver_consensus_230616_232151 or gnl_DSMZ_unitig_0_quiver_consensus_2468407_2469864 or gnl_DSMZ_unitig_0_quiver_consensus_3286444_3284924 or gnl_DSMZ_unitig_0_quiver_consensus_3290006_3288423 or gnl_DSMZ_unitig_0_quiver_consensus_516676_518130 or gnl_DSMZ_unitig_0_quiver_consensus_912853_911351

18. hexanoyl-[acyl-carrier protein]:malonyl-[acyl-carrier-protein] C-acyltransferase (decarboxylating) (rxn05350_c0), EC 2.3.1.86
   H+ + Hexanoyl-ACP + Malonyl-acyl-carrierprotein- => CO2 + 3-oxooctanoyl-acp + ACP  (cytosol)
   Genes: gnl_DSMZ_unitig_0_quiver_consensus_1211454_1209952 or gnl_DSMZ_unitig_0_quiver_consensus_1603439_1601883 or gnl_DSMZ_unitig_0_quiver_consensus_1950703_1951665 or gnl_DSMZ_unitig_0_quiver_consensus_1952090_1953304 or gnl_DSMZ_unitig_0_quiver_consensus_230616_232151 or gnl_DSMZ_unitig_0_quiver_consensus_2468407_2469864 or gnl_DSMZ_unitig_0_quiver_consensus_3286444_3284924 or gnl_DSMZ_unitig_0_quiver_consensus_3290006_3288423 or gnl_DSMZ_unitig_0_quiver_consensus_516676_518130 or gnl_DSMZ_unitig_0_quiver_consensus_912853_911351

19. (3R)-3-Hydroxyoctanoyl-[acyl-carrier-protein]:NADP+ oxidoreductase (rxn05341_c0), EC 2.3.1.86
   NADP + (R)-3-Hydroxyoctanoyl-[acyl-carrier protein] <=> H+ + NADPH + 3-oxooctanoyl-acp  (cytosol)
   Genes: gnl_DSMZ_unitig_0_quiver_consensus_1211454_1209952 or gnl_DSMZ_unitig_0_quiver_consensus_1603439_1601883 or gnl_DSMZ_unitig_0_quiver_consensus_230616_232151 or gnl_DSMZ_unitig_0_quiver_consensus_2468407_2469864 or gnl_DSMZ_unitig_0_quiver_consensus_3286444_3284924 or gnl_DSMZ_unitig_0_quiver_consensus_3290006_3288423 or gnl_DSMZ_unitig_0_quiver_consensus_511825_511067 or gnl_DSMZ_unitig_0_quiver_consensus_516676_518130 or gnl_DSMZ_unitig_0_quiver_consensus_912853_911351

20. Hexanoyl-[acyl-carrier protein]:oxoacyl- and enoyl-reducing and thioester-hydrolysing) (rxn05357_c0), EC 2.3.1.86, 2.3.1.85
   H+ + NADPH + (2E)-Hexenoyl-[acp] => NADP + Hexanoyl-ACP  (cytosol)
   Genes: gnl_DSMZ_unitig_0_quiver_consensus_1211454_1209952 or gnl_DSMZ_unitig_0_quiver_consensus_1603439_1601883 or gnl_DSMZ_unitig_0_quiver_consensus_230616_232151 or gnl_DSMZ_unitig_0_quiver_consensus_2468407_2469864 or gnl_DSMZ_unitig_0_quiver_consensus_3286444_3284924 or gnl_DSMZ_unitig_0_quiver_consensus_3290006_3288423 or gnl_DSMZ_unitig_0_quiver_consensus_516676_518130 or gnl_DSMZ_unitig_0_quiver_consensus_912853_911351

21. (3R)-3-Hydroxypalmitoyl-[acyl-carrier-protein] hydro-lyase (rxn05332_c0), EC 2.3.1.86
   R-3-hydroxypalmitoyl-acyl-carrierprotein- <=> H2O + (2E)-Hexadecenoyl-[acp]  (cytosol)
   Genes: gnl_DSMZ_unitig_0_quiver_consensus_1211454_1209952 or gnl_DSMZ_unitig_0_quiver_consensus_1603439_1601883 or gnl_DSMZ_unitig_0_quiver_consensus_230616_232151 or gnl_DSMZ_unitig_0_quiver_consensus_2468407_2469864 or gnl_DSMZ_unitig_0_quiver_consensus_3286444_3284924 or gnl_DSMZ_unitig_0_quiver_consensus_3290006_3288423 or gnl_DSMZ_unitig_0_quiver_consensus_516676_518130 or gnl_DSMZ_unitig_0_quiver_consensus_912853_911351

22. Hexadecanoyl-[acyl-carrier protein]:malonyl-CoA C-acyltransferase(decarboxylating, oxoacyl- and enoyl-reducing) (rxn05328_c0), EC 2.3.1.86
   H+ + NADH + (2E)-Hexadecenoyl-[acp] => NAD + hexadecanoyl-acp  (cytosol)
   Genes: gnl_DSMZ_unitig_0_quiver_consensus_1211454_1209952 or gnl_DSMZ_unitig_0_quiver_consensus_1603439_1601883 or gnl_DSMZ_unitig_0_quiver_consensus_1694749_1694015 or gnl_DSMZ_unitig_0_quiver_consensus_230616_232151 or gnl_DSMZ_unitig_0_quiver_consensus_2468407_2469864 or gnl_DSMZ_unitig_0_quiver_consensus_3286444_3284924 or gnl_DSMZ_unitig_0_quiver_consensus_3290006_3288423 or gnl_DSMZ_unitig_0_quiver_consensus_516676_518130 or gnl_DSMZ_unitig_0_quiver_consensus_912853_911351

23. Hexadecanoyl-[acyl-carrier protein:malonyl-CoA C-acyltransferase(decarboxylating, oxoacyl- and enoyl-reducing and thioester-hydrolysing) (rxn05354_c0), EC 2.3.1.86, 2.3.1.85
   H+ + NADPH + (2E)-Hexadecenoyl-[acp] => NADP + hexadecanoyl-acp  (cytosol)
   Genes: gnl_DSMZ_unitig_0_quiver_consensus_1211454_1209952 or gnl_DSMZ_unitig_0_quiver_consensus_1603439_1601883 or gnl_DSMZ_unitig_0_quiver_consensus_230616_232151 or gnl_DSMZ_unitig_0_quiver_consensus_2468407_2469864 or gnl_DSMZ_unitig_0_quiver_consensus_3286444_3284924 or gnl_DSMZ_unitig_0_quiver_consensus_3290006_3288423 or gnl_DSMZ_unitig_0_quiver_consensus_516676_518130 or gnl_DSMZ_unitig_0_quiver_consensus_912853_911351

24. trans hexadecenoyl-[acp] reductase (rxn08392_c0), EC 1.3.1.9
   H+ + NADH + (2E)-Hexadecenoyl-[acp] => NAD + Palmitoyl-ACP  (cytosol)
   Genes: gnl_DSMZ_unitig_0_quiver_consensus_1694749_1694015

25. (3R)-3-Hydroxybutanoyl-[acyl-carrier-protein] hydro-lyase (rxn05334_c0), EC 2.3.1.86
   (R)-3-Hydroxyoctanoyl-[acyl-carrier protein] => H2O + (2E)-Octenoyl-[acp]  (cytosol)
   Genes: gnl_DSMZ_unitig_0_quiver_consensus_1211454_1209952 or gnl_DSMZ_unitig_0_quiver_consensus_1603439_1601883 or gnl_DSMZ_unitig_0_quiver_consensus_230616_232151 or gnl_DSMZ_unitig_0_quiver_consensus_2468407_2469864 or gnl_DSMZ_unitig_0_quiver_consensus_3286444_3284924 or gnl_DSMZ_unitig_0_quiver_consensus_3290006_3288423 or gnl_DSMZ_unitig_0_quiver_consensus_516676_518130 or gnl_DSMZ_unitig_0_quiver_consensus_912853_911351

26. Octanoyl-[acyl-carrier protein]:malonyl-CoA C-acyltransferase(decarboxylating, oxoacyl- and enoyl-reducing) (rxn05325_c0), EC 2.3.1.86
   H+ + NADH + (2E)-Octenoyl-[acp] => NAD + Octanoyl-ACP  (cytosol)
   Genes: gnl_DSMZ_unitig_0_quiver_consensus_1211454_1209952 or gnl_DSMZ_unitig_0_quiver_consensus_1603439_1601883 or gnl_DSMZ_unitig_0_quiver_consensus_1694749_1694015 or gnl_DSMZ_unitig_0_quiver_consensus_230616_232151 or gnl_DSMZ_unitig_0_quiver_consensus_2468407_2469864 or gnl_DSMZ_unitig_0_quiver_consensus_3286444_3284924 or gnl_DSMZ_unitig_0_quiver_consensus_3290006_3288423 or gnl_DSMZ_unitig_0_quiver_consensus_516676_518130 or gnl_DSMZ_unitig_0_quiver_consensus_912853_911351

27. Octanoyl-[acyl-carrier protein]:malonyl-[acyl-carrier-protein] C-acyltransferase (decarboxylating) (rxn05343_c0), EC 2.3.1.86
   H+ + Octanoyl-ACP + Malonyl-acyl-carrierprotein- => CO2 + 3-oxodecanoyl-acp + ACP  (cytosol)
   Genes: gnl_DSMZ_unitig_0_quiver_consensus_1211454_1209952 or gnl_DSMZ_unitig_0_quiver_consensus_1603439_1601883 or gnl_DSMZ_unitig_0_quiver_consensus_1950703_1951665 or gnl_DSMZ_unitig_0_quiver_consensus_1952090_1953304 or gnl_DSMZ_unitig_0_quiver_consensus_230616_232151 or gnl_DSMZ_unitig_0_quiver_consensus_2468407_2469864 or gnl_DSMZ_unitig_0_quiver_consensus_3286444_3284924 or gnl_DSMZ_unitig_0_quiver_consensus_3290006_3288423 or gnl_DSMZ_unitig_0_quiver_consensus_516676_518130 or gnl_DSMZ_unitig_0_quiver_consensus_912853_911351

28. (3R)-3-Hydroxydecanoyl-[acyl-carrier-protein]:NADP+ oxidoreductase (rxn05338_c0), EC 2.3.1.86
   H+ + NADPH + 3-oxodecanoyl-acp => NADP + (R)-3-Hydroxydecanoyl-[acyl-carrier protein]  (cytosol)
   Genes: gnl_DSMZ_unitig_0_quiver_consensus_1211454_1209952 or gnl_DSMZ_unitig_0_quiver_consensus_1603439_1601883 or gnl_DSMZ_unitig_0_quiver_consensus_230616_232151 or gnl_DSMZ_unitig_0_quiver_consensus_2468407_2469864 or gnl_DSMZ_unitig_0_quiver_consensus_3286444_3284924 or gnl_DSMZ_unitig_0_quiver_consensus_3290006_3288423 or gnl_DSMZ_unitig_0_quiver_consensus_511825_511067 or gnl_DSMZ_unitig_0_quiver_consensus_516676_518130 or gnl_DSMZ_unitig_0_quiver_consensus_912853_911351

29. (3R)-3-Hydroxybutanoyl-[acyl-carrier-protein] hydro-lyase (rxn05333_c0), EC 2.3.1.86
   (R)-3-Hydroxydecanoyl-[acyl-carrier protein] <=> H2O + (2E)-Decenoyl-[acp]  (cytosol)
   Genes: gnl_DSMZ_unitig_0_quiver_consensus_1211454_1209952 or gnl_DSMZ_unitig_0_quiver_consensus_1603439_1601883 or gnl_DSMZ_unitig_0_quiver_consensus_230616_232151 or gnl_DSMZ_unitig_0_quiver_consensus_2468407_2469864 or gnl_DSMZ_unitig_0_quiver_consensus_3286444_3284924 or gnl_DSMZ_unitig_0_quiver_consensus_3290006_3288423 or gnl_DSMZ_unitig_0_quiver_consensus_516676_518130 or gnl_DSMZ_unitig_0_quiver_consensus_912853_911351

30. Decanoyl-[acyl-carrier protein]:malonyl-CoA C-acyltransferase(decarboxylating, oxoacyl- and enoyl-reducing) (rxn05327_c0), EC 2.3.1.86
   H+ + NADH + (2E)-Decenoyl-[acp] => NAD + Decanoyl-ACP  (cytosol)
   Genes: gnl_DSMZ_unitig_0_quiver_consensus_1211454_1209952 or gnl_DSMZ_unitig_0_quiver_consensus_1603439_1601883 or gnl_DSMZ_unitig_0_quiver_consensus_1694749_1694015 or gnl_DSMZ_unitig_0_quiver_consensus_230616_232151 or gnl_DSMZ_unitig_0_quiver_consensus_2468407_2469864 or gnl_DSMZ_unitig_0_quiver_consensus_3286444_3284924 or gnl_DSMZ_unitig_0_quiver_consensus_3290006_3288423 or gnl_DSMZ_unitig_0_quiver_consensus_516676_518130 or gnl_DSMZ_unitig_0_quiver_consensus_912853_911351

31. Decanoyl-[acyl-carrier protein]:malonyl-[acyl-carrier-protein] C-acyltransferase (decarboxylating) (rxn05348_c0), EC 2.3.1.86
   H+ + Decanoyl-ACP + Malonyl-acyl-carrierprotein- => CO2 + 3-oxododecanoyl-acp + ACP  (cytosol)
   Genes: gnl_DSMZ_unitig_0_quiver_consensus_1211454_1209952 or gnl_DSMZ_unitig_0_quiver_consensus_1603439_1601883 or gnl_DSMZ_unitig_0_quiver_consensus_1950703_1951665 or gnl_DSMZ_unitig_0_quiver_consensus_1952090_1953304 or gnl_DSMZ_unitig_0_quiver_consensus_230616_232151 or gnl_DSMZ_unitig_0_quiver_consensus_2468407_2469864 or gnl_DSMZ_unitig_0_quiver_consensus_3286444_3284924 or gnl_DSMZ_unitig_0_quiver_consensus_3290006_3288423 or gnl_DSMZ_unitig_0_quiver_consensus_516676_518130 or gnl_DSMZ_unitig_0_quiver_consensus_912853_911351

32. (3R)-3-Hydroxydodecanoyl-[acyl-carrier-protein]:NADP+ oxidoreductase (rxn05340_c0), EC 2.3.1.86
   NADP + D-3-Hydroxydodecanoyl-[acp] <=> H+ + NADPH + 3-oxododecanoyl-acp  (cytosol)
   Genes: gnl_DSMZ_unitig_0_quiver_consensus_1211454_1209952 or gnl_DSMZ_unitig_0_quiver_consensus_1603439_1601883 or gnl_DSMZ_unitig_0_quiver_consensus_230616_232151 or gnl_DSMZ_unitig_0_quiver_consensus_2468407_2469864 or gnl_DSMZ_unitig_0_quiver_consensus_3286444_3284924 or gnl_DSMZ_unitig_0_quiver_consensus_3290006_3288423 or gnl_DSMZ_unitig_0_quiver_consensus_511825_511067 or gnl_DSMZ_unitig_0_quiver_consensus_516676_518130 or gnl_DSMZ_unitig_0_quiver_consensus_912853_911351

33. fatty-acyl-ACP hydrolase (rxn08433_c0), EC 3.1.2.14
   H2O + Decanoyl-ACP => H+ + ACP + Decanoate  (cytosol)

34. Decanoyl-[acyl-carrier protein]:malonyl-CoA C-acyltransferase(decarboxylating, oxoacyl- and enoyl-reducing and thioester-hydrolysing) (rxn05356_c0), EC 2.3.1.86, 2.3.1.85
   H+ + NADPH + (2E)-Decenoyl-[acp] => NADP + Decanoyl-ACP  (cytosol)
   Genes: gnl_DSMZ_unitig_0_quiver_consensus_1211454_1209952 or gnl_DSMZ_unitig_0_quiver_consensus_1603439_1601883 or gnl_DSMZ_unitig_0_quiver_consensus_230616_232151 or gnl_DSMZ_unitig_0_quiver_consensus_2468407_2469864 or gnl_DSMZ_unitig_0_quiver_consensus_3286444_3284924 or gnl_DSMZ_unitig_0_quiver_consensus_3290006_3288423 or gnl_DSMZ_unitig_0_quiver_consensus_516676_518130 or gnl_DSMZ_unitig_0_quiver_consensus_912853_911351

35. fatty-acyl-ACP hydrolase (rxn08438_c0), EC 3.1.2.14
   H2O + Octanoyl-ACP => H+ + ACP + octanoate  (cytosol)

36. Octanoyl-[acyl-carrier protein]:malonyl-CoA C-acyltransferase(decarboxylating, oxoacyl- and enoyl-reducing and thioester-hydrolysing) (rxn05352_c0), EC 2.3.1.86, 2.3.1.85
   H+ + NADPH + (2E)-Octenoyl-[acp] => NADP + Octanoyl-ACP  (cytosol)
   Genes: gnl_DSMZ_unitig_0_quiver_consensus_1211454_1209952 or gnl_DSMZ_unitig_0_quiver_consensus_1603439_1601883 or gnl_DSMZ_unitig_0_quiver_consensus_230616_232151 or gnl_DSMZ_unitig_0_quiver_consensus_2468407_2469864 or gnl_DSMZ_unitig_0_quiver_consensus_3286444_3284924 or gnl_DSMZ_unitig_0_quiver_consensus_3290006_3288423 or gnl_DSMZ_unitig_0_quiver_consensus_516676_518130 or gnl_DSMZ_unitig_0_quiver_consensus_912853_911351

37. (3R)-3-Hydroxypalmitoyl-[acyl-carrier-protein] hydro-lyase (rxn05335_c0), EC 2.3.1.86
   HMA <=> H2O + (2E)-Tetradecenoyl-[acp]  (cytosol)
   Genes: gnl_DSMZ_unitig_0_quiver_consensus_1211454_1209952 or gnl_DSMZ_unitig_0_quiver_consensus_1603439_1601883 or gnl_DSMZ_unitig_0_quiver_consensus_230616_232151 or gnl_DSMZ_unitig_0_quiver_consensus_2468407_2469864 or gnl_DSMZ_unitig_0_quiver_consensus_3286444_3284924 or gnl_DSMZ_unitig_0_quiver_consensus_3290006_3288423 or gnl_DSMZ_unitig_0_quiver_consensus_516676_518130 or gnl_DSMZ_unitig_0_quiver_consensus_912853_911351

38. Tetradecanoyl-[acyl-carrier protein]:malonyl-CoA C-acyltransferase(decarboxylating, oxoacyl- and enoyl-reducing) (rxn05323_c0), EC 2.3.1.86
   H+ + NADH + (2E)-Tetradecenoyl-[acp] => NAD + Myristoyl-ACP  (cytosol)
   Genes: gnl_DSMZ_unitig_0_quiver_consensus_1211454_1209952 or gnl_DSMZ_unitig_0_quiver_consensus_1603439_1601883 or gnl_DSMZ_unitig_0_quiver_consensus_1694749_1694015 or gnl_DSMZ_unitig_0_quiver_consensus_230616_232151 or gnl_DSMZ_unitig_0_quiver_consensus_2468407_2469864 or gnl_DSMZ_unitig_0_quiver_consensus_3286444_3284924 or gnl_DSMZ_unitig_0_quiver_consensus_3290006_3288423 or gnl_DSMZ_unitig_0_quiver_consensus_516676_518130 or gnl_DSMZ_unitig_0_quiver_consensus_912853_911351

39. Tetradecanoyl-[acyl-carrier protein]:malonyl-[acyl-carrier-protein] C-acyltransferase (decarboxylating) (rxn05344_c0), EC 2.3.1.86
   H+ + Myristoyl-ACP + Malonyl-acyl-carrierprotein- => CO2 + 3-oxohexadecanoyl-acp + ACP  (cytosol)
   Genes: gnl_DSMZ_unitig_0_quiver_consensus_1211454_1209952 or gnl_DSMZ_unitig_0_quiver_consensus_1603439_1601883 or gnl_DSMZ_unitig_0_quiver_consensus_1950703_1951665 or gnl_DSMZ_unitig_0_quiver_consensus_1952090_1953304 or gnl_DSMZ_unitig_0_quiver_consensus_230616_232151 or gnl_DSMZ_unitig_0_quiver_consensus_2468407_2469864 or gnl_DSMZ_unitig_0_quiver_consensus_3286444_3284924 or gnl_DSMZ_unitig_0_quiver_consensus_3290006_3288423 or gnl_DSMZ_unitig_0_quiver_consensus_516676_518130 or gnl_DSMZ_unitig_0_quiver_consensus_912853_911351

40. (3R)-3-Hydroxypalmitoyl-[acyl-carrier-protein]:NADP+ oxidoreductase (rxn05336_c0), EC 2.3.1.86
   NADP + R-3-hydroxypalmitoyl-acyl-carrierprotein- <=> H+ + NADPH + 3-oxohexadecanoyl-acp  (cytosol)
   Genes: gnl_DSMZ_unitig_0_quiver_consensus_1211454_1209952 or gnl_DSMZ_unitig_0_quiver_consensus_1603439_1601883 or gnl_DSMZ_unitig_0_quiver_consensus_230616_232151 or gnl_DSMZ_unitig_0_quiver_consensus_2468407_2469864 or gnl_DSMZ_unitig_0_quiver_consensus_3286444_3284924 or gnl_DSMZ_unitig_0_quiver_consensus_3290006_3288423 or gnl_DSMZ_unitig_0_quiver_consensus_511825_511067 or gnl_DSMZ_unitig_0_quiver_consensus_516676_518130 or gnl_DSMZ_unitig_0_quiver_consensus_912853_911351

41. fatty-acyl-ACP hydrolase (rxn08434_c0), EC 3.1.2.14
   H2O + Myristoyl-ACP => H+ + ACP + Myristic acid  (cytosol)

42. Tetradecanoyl-[acyl-carrier protein]:malonyl-CoA C-acyltransferase(decarboxylating, oxoacyl- and enoyl-reducing and thioester-hydrolysing) (rxn05351_c0), EC 2.3.1.86, 2.3.1.85
   H+ + NADPH + (2E)-Tetradecenoyl-[acp] => NADP + Myristoyl-ACP  (cytosol)
   Genes: gnl_DSMZ_unitig_0_quiver_consensus_1211454_1209952 or gnl_DSMZ_unitig_0_quiver_consensus_1603439_1601883 or gnl_DSMZ_unitig_0_quiver_consensus_230616_232151 or gnl_DSMZ_unitig_0_quiver_consensus_2468407_2469864 or gnl_DSMZ_unitig_0_quiver_consensus_3286444_3284924 or gnl_DSMZ_unitig_0_quiver_consensus_3290006_3288423 or gnl_DSMZ_unitig_0_quiver_consensus_516676_518130 or gnl_DSMZ_unitig_0_quiver_consensus_912853_911351

43. (3R)-3-Hydroxybutanoyl-[acyl-carrier protein]:NADP+ oxidoreductase (rxn05339_c0), EC 2.3.1.86
   NADP + (R)-3-Hydroxybutanoyl-[acyl-carrier protein] <=> H+ + NADPH + Acetoacetyl-ACP  (cytosol)
   Genes: gnl_DSMZ_unitig_0_quiver_consensus_1211454_1209952 or gnl_DSMZ_unitig_0_quiver_consensus_1603439_1601883 or gnl_DSMZ_unitig_0_quiver_consensus_230616_232151 or gnl_DSMZ_unitig_0_quiver_consensus_2468407_2469864 or gnl_DSMZ_unitig_0_quiver_consensus_3286444_3284924 or gnl_DSMZ_unitig_0_quiver_consensus_3290006_3288423 or gnl_DSMZ_unitig_0_quiver_consensus_511825_511067 or gnl_DSMZ_unitig_0_quiver_consensus_516676_518130 or gnl_DSMZ_unitig_0_quiver_consensus_912853_911351

44. Acyl-[acyl-carrier-protein]:malonyl-[acyl-carrier-protein] C-acyltransferase (decarboxylating) (rxn05347_c0), EC 2.3.1.86
   H+ + Malonyl-acyl-carrierprotein- + Acetyl-ACP => CO2 + Acetoacetyl-ACP + ACP  (cytosol)
   Genes: gnl_DSMZ_unitig_0_quiver_consensus_1211454_1209952 or gnl_DSMZ_unitig_0_quiver_consensus_1603439_1601883 or gnl_DSMZ_unitig_0_quiver_consensus_1950703_1951665 or gnl_DSMZ_unitig_0_quiver_consensus_1952090_1953304 or gnl_DSMZ_unitig_0_quiver_consensus_230616_232151 or gnl_DSMZ_unitig_0_quiver_consensus_2468407_2469864 or gnl_DSMZ_unitig_0_quiver_consensus_3286444_3284924 or gnl_DSMZ_unitig_0_quiver_consensus_3290006_3288423 or gnl_DSMZ_unitig_0_quiver_consensus_516676_518130 or gnl_DSMZ_unitig_0_quiver_consensus_912853_911351

45. Dodecanoyl-[acyl-carrier protein]: malonyl-CoA C-acyltransferase(decarboxylating, oxoacyl- and enoyl-reducing and thioester-hydrolysing) (rxn05355_c0), EC 2.3.1.86, 2.3.1.85
   H+ + NADPH + (2E)-Dodecenoyl-[acp] => NADP + Dodecanoyl-ACP  (cytosol)
   Genes: gnl_DSMZ_unitig_0_quiver_consensus_1211454_1209952 or gnl_DSMZ_unitig_0_quiver_consensus_1603439_1601883 or gnl_DSMZ_unitig_0_quiver_consensus_230616_232151 or gnl_DSMZ_unitig_0_quiver_consensus_2468407_2469864 or gnl_DSMZ_unitig_0_quiver_consensus_3286444_3284924 or gnl_DSMZ_unitig_0_quiver_consensus_3290006_3288423 or gnl_DSMZ_unitig_0_quiver_consensus_516676_518130 or gnl_DSMZ_unitig_0_quiver_consensus_912853_911351

46. acyl-[acyl-carrier-protein]:NAD+ oxidoreductase (rxn05994_c0), EC 1.3.1.9
   H+ + NADH + trans-2,3-Dehydroacyl-[acyl-carrier protein] => NAD + Acyl-[acyl-carrier protein]  (cytosol)
   Genes: gnl_DSMZ_unitig_0_quiver_consensus_1694749_1694015

47. (3R)-3-Hydroxypalmitoyl-[acyl-carrier protein] hydro-lyase (rxn06698_c0), EC 4.2.1.59, 4.2.1.58, 4.2.1.60, 4.2.1.61
   R-3-hydroxypalmitoyl-acyl-carrierprotein- <=> H2O + 2-Hexadecenoyl-[acyl-carrier protein]  (cytosol)

48. rxn07579 (rxn07579_c0), EC 1.3.1.9
   H+ + NADH + (2E)-Octadecenoyl-[acp] => NAD + Stearoyl-[acyl-carrier protein]  (cytosol)
   Genes: gnl_DSMZ_unitig_0_quiver_consensus_1694749_1694015

49. RXN-9548 (rxn34724_c0), EC 3.1.2.14
   H2O + Stearoyl-[acyl-carrier protein] => H+ + ACP + ocdca  (cytosol)

50. 3-oxoacyl-[acyl-carrier-protein] reductase (n-C12:1) (rxn07987_c0), EC 1.1.1.100
   H+ + NADPH + 3-oxo-cis-dodec-5-enoyl-[acyl-carrier protein] <=> NADP + (R)-3-hydroxy-cis-dodec-5-enoyl-[acyl-carrier protein]  (cytosol)
   Genes: gnl_DSMZ_unitig_0_quiver_consensus_511825_511067

51. 3-hydroxyacyl-[acyl-carrier-protein] dehydratase (n-C12:1) (rxn07976_c0), EC 4.2.1.59, 4.2.1.58, 4.2.1.60, 4.2.1.61
   (R)-3-hydroxy-cis-dodec-5-enoyl-[acyl-carrier protein] => H2O + trans-3-cis-5-dodecenoyl-[acyl-carrier protein]  (cytosol)

52. enoyl-[acyl-carrier-protein] reductase (NADH) (n-C12:1) (rxn08386_c0), EC 1.3.1.9
   H+ + NADH + trans-3-cis-5-dodecenoyl-[acyl-carrier protein] <=> NAD + cis-dodec-5-enoyl-[acyl-carrier protein]  (cytosol)
   Genes: gnl_DSMZ_unitig_0_quiver_consensus_1694749_1694015

53. 3-oxoacyl-[acyl-carrier-protein] reductase (n-C14:1) (rxn07989_c0), EC 1.1.1.100
   H+ + NADPH + 3-oxo-cis-myristol-7-eoyl-[acyl-carrier protein] <=> NADP + (R)-3-hydroxy-cis-myristol-7-eoyl-[acyl-carrier protein]  (cytosol)
   Genes: gnl_DSMZ_unitig_0_quiver_consensus_511825_511067

54. 3-hydroxyacyl-[acyl-carrier-protein] dehydratase (n-C14:1) (rxn07977_c0), EC 4.2.1.59, 4.2.1.58, 4.2.1.60, 4.2.1.61
   (R)-3-hydroxy-cis-myristol-7-eoyl-[acyl-carrier protein] => H2O + trans-3-cis-7-myristoleoyl-[acyl-carrier protein]  (cytosol)

55. enoyl-[acyl-carrier-protein] reductase (NADH) (n-C14:1) (rxn08390_c0), EC 1.3.1.9
   H+ + NADH + trans-3-cis-7-myristoleoyl-[acyl-carrier protein] <=> NAD + Tetradecenoyl-ACP  (cytosol)
   Genes: gnl_DSMZ_unitig_0_quiver_consensus_1694749_1694015

56. 3-oxoacyl-[acyl-carrier-protein] reductase (n-C16:1) (rxn07991_c0), EC 1.1.1.100
   H+ + NADPH + 3-oxo-cis-palm-9-eoyl-[acyl-carrier protein] <=> NADP + (R)-3-hydroxy-cis-palm-9-eoyl-[acyl-carrier protein]  (cytosol)
   Genes: gnl_DSMZ_unitig_0_quiver_consensus_511825_511067

57. 3-hydroxyacyl-[acyl-carrier-protein] dehydratase (n-C16:1) (rxn07978_c0), EC 4.2.1.59, 4.2.1.58, 4.2.1.60, 4.2.1.61
   (R)-3-hydroxy-cis-palm-9-eoyl-[acyl-carrier protein] => H2O + trans-3-cis-9-palmitoleoyl-[acyl-carrier protein]  (cytosol)

58. enoyl-[acyl-carrier-protein] reductase (NADH) (n-C16:1) (rxn08394_c0), EC 1.3.1.9
   H+ + NADH + trans-3-cis-9-palmitoleoyl-[acyl-carrier protein] <=> NAD + Hexadecenoyl-ACP  (cytosol)
   Genes: gnl_DSMZ_unitig_0_quiver_consensus_1694749_1694015

59. 3-oxoacyl-[acyl-carrier-protein] reductase (n-C18:0) (rxn07992_c0), EC 1.1.1.100
   H+ + NADPH + 3-Oxooctadecanoyl-[acyl-carrier protein] <=> NADP + R-3-Hydroxyoctadecanoyl-acyl-carrierprotein-  (cytosol)
   Genes: gnl_DSMZ_unitig_0_quiver_consensus_511825_511067

60. 3-hydroxyacyl-[acyl-carrier-protein] dehydratase (n-C18:0) (rxn07979_c0), EC 4.2.1.59, 4.2.1.58, 4.2.1.60, 4.2.1.61
   R-3-Hydroxyoctadecanoyl-acyl-carrierprotein- => H2O + trans-octadec-2-enoyl-[acyl-carrier protein]  (cytosol)

61. 3-oxoacyl-[acyl-carrier-protein] reductase (n-C18:1) (rxn07993_c0), EC 1.1.1.100
   H+ + NADPH + 3-oxo-cis-vacc-11-enoyl-[acyl-carrier protein] <=> NADP + (R)-3-hydroxy-cis-vacc-11-enoyl-[acyl-carrier protein]  (cytosol)
   Genes: gnl_DSMZ_unitig_0_quiver_consensus_511825_511067

62. 3-hydroxyacyl-[acyl-carrier-protein] dehydratase (n-C18:1) (rxn07980_c0), EC 4.2.1.59, 4.2.1.58, 4.2.1.60, 4.2.1.61
   (R)-3-hydroxy-cis-vacc-11-enoyl-[acyl-carrier protein] => H2O + trans-3-cis-11-vacceoyl-[acyl-carrier protein]  (cytosol)

63. enoyl-[acyl-carrier-protein] reductase (NADH) (n-C18:1) (rxn08398_c0), EC 1.3.1.9
   H+ + NADH + trans-3-cis-11-vacceoyl-[acyl-carrier protein] <=> NAD + Octadecenoyl-ACP  (cytosol)
   Genes: gnl_DSMZ_unitig_0_quiver_consensus_1694749_1694015

64. fatty-acyl-ACP hydrolase (rxn09456_c0), EC 3.1.2.14
   H2O + Octadecanoyl-ACP => H+ + ACP + ocdca  (cytosol)

Genes: gnl_DSMZ_unitig_0_quiver_consensus_943198_944280, gnl_DSMZ_unitig_0_quiver_consensus_1345221_1343824, gnl_DSMZ_unitig_0_quiver_consensus_2909720_2908755, gnl_DSMZ_unitig_0_quiver_consensus_1211454_1209952, gnl_DSMZ_unitig_0_quiver_consensus_1603439_1601883, gnl_DSMZ_unitig_0_quiver_consensus_1694749_1694015, gnl_DSMZ_unitig_0_quiver_consensus_230616_232151, gnl_DSMZ_unitig_0_quiver_consensus_2468407_2469864, gnl_DSMZ_unitig_0_quiver_consensus_3286444_3284924, gnl_DSMZ_unitig_0_quiver_consensus_3290006_3288423, gnl_DSMZ_unitig_0_quiver_consensus_516676_518130, gnl_DSMZ_unitig_0_quiver_consensus_912853_911351, gnl_DSMZ_unitig_0_quiver_consensus_511825_511067, gnl_DSMZ_unitig_0_quiver_consensus_1950703_1951665, gnl_DSMZ_unitig_0_quiver_consensus_1952090_1953304, gnl_DSMZ_unitig_0_quiver_consensus_2976207_2978387, gnl_DSMZ_unitig_0_quiver_consensus_3016166_3018358